One subsystem of EMBL GEMs Sneathia sanguinegens CCUG41628, a genome-scale metabolic model of Sneathia sanguinegens CCUG41628: 4 reactions and 4 genes.
The model file names no subsystems; reactions are grouped by the subsystem or pathway that their identifiers have in BiGG, VMH, KEGG or MetaCyc, so a group may be only a fragment of its pathway.

- L-Alanine <-> D-Alanine in the cytosol. Alanine racemase (EC 5.1.1.1), encoded by alr [WP_066729216_1] or WP_083497825.1.
- 2-Oxoglutarate + L-Alanine <-> L-Glutamate + Pyruvate in the cytosol. L-alanine transaminase (EC 2.6.1.2), encoded by ABZU13_RS04820 [WP_066729098_1].
- 2-Oxoglutarate + L-Aspartate <-> L-Glutamate + Oxaloacetate in the cytosol. Aspartate transaminase (EC 2.6.1.1), encoded by ABZU13_RS04820 [WP_066729098_1].
- L-Aspartate + ATP + Ammonium -> AMP + L-Asparagine + H+ + Diphosphate in the cytosol. Asparagine synthetase (EC 6.3.1.1), encoded by asnA [WP_066728220_1].

Genes: alr, WP_083497825.1, ABZU13_RS04820, asnA

Subsystem: Alanine and Aspartate Metabolism